AGORA2 Escherichia coli PA35: Lipopolysaccharide biosynthesis
Organism: Escherichia coli PA35
30 reactions and 22 genes.

- D-Arabinose 5-phosphate + H2O + Phosphoenolpyruvate <=> 3-Deoxy-D-manno-octulosonate 8-phosphate + phosphate in the cytosol. 3-deoxy-D-manno-octulosonic-acid 8-phosphate synthease, reversible (EC 2.5.1.55), encoded by BC24_RS15470.
- H2O + 3-Deoxy-D-manno-octulosonate 8-phosphate => 3-Deoxy-D-manno-2-octulosonate + phosphate in the cytosol. 3-deoxy-manno-octulosonate-8-phosphatase (EC 3.1.3.45), encoded by BC24_RS05210.
- CTP + 3-Deoxy-D-manno-2-octulosonate => CMP-3-deoxy-D-manno-octulosonate + Diphosphate in the cytosol. 3-deoxy-manno-octulosonate cytidylyltransferase (EC 2.7.7.38), encoded by BC24_RS17825.
- CMP-3-deoxy-D-manno-octulosonate + KDO-lipid IV(A) <=> CMP + H+ + KDO(2)-lipid IV(A) in the cytosol. 3-deoxy-D-manno-octulosonic acid transferase (EC 2.4.99.13), no gene assigned.
- Dodecanoyl-ACP (n-C12:0ACP) + KDO(2)-lipid IV(A) => acyl carrier protein + KDO(2)-lipid IV(A) with laurate in the cytosol. Endotoxin Synthesis (lauroyl transferase) (EC 2.3.1.-), encoded by BC24_RS16445 or BC24_RS13795 or BC24_RS12265 or BC24_RS09160.
- KDO(2)-lipid IV(A) with laurate + Myristoyl-ACP (n-C14:0ACP) => acyl carrier protein + KDO(2)-lipid (A) in the cytosol. Endotoxin Synthesis (myristoyl transferase) (EC 2.3.1.-), no gene assigned.
- ADP-L-glycero-D-manno-heptose + KDO(2)-lipid (A) => ADP + H+ + heptosyl-kdo2-lipidA in the cytosol. heptosyltransferase I (LPS core synthesis) (EC 2.4.1.-), encoded by BC24_RS03345.
- ADP-L-glycero-D-manno-heptose + heptosyl-kdo2-lipidA => ADP + H+ + heptosyl-heptosyl-kdo2-lipidA in the cytosol. heptosyltransferase II (LPS core synthesis) (EC 2.4.1.-), encoded by BC24_RS03350.
- ATP + heptosyl-heptosyl-kdo2-lipidA => ADP + H+ + phospho-heptosyl-heptosyl-kdo2-lipidA in the cytosol. LPS heptose kinase I (LPS core synthesis) (EC 2.7.1.166), encoded by BC24_RS03315.
- ADP-L-glycero-D-manno-heptose + phospho-heptosyl-heptosyl-kdo2-lipidA => ADP + H+ + heptosyl-phospho-heptosyl-heptosyl-kdo2-lipidA in the cytosol. heptosyltransferase III (LPS core synthesis) (EC 2.4.1.-), encoded by BC24_RS03305.
- ATP + heptosyl-phospho-heptosyl-heptosyl-kdo2-lipidA => ADP + H+ + phospho-heptosyl-phospho-heptosyl-heptosyl-kdo2-lipidA in the cytosol. LPS heptose kinase II (LPS core synthesis) (EC 2.7.1.167), encoded by BC24_RS03325.
- CMP-3-deoxy-D-manno-octulosonate + phospho-heptosyl-phospho-heptosyl-heptosyl-kdo2-lipidA => CMP + H+ + kdo-phospho-heptosyl-phospho-heptosyl-heptosyl-kdo2-lipidA in the cytosol. 3-deoxy-D-manno-octulosonic acid transferase III (LPS core biosynthesis) (EC 2.4.99.12), no gene assigned.
- dTDP-L-rhamnose + kdo-phospho-heptosyl-phospho-heptosyl-heptosyl-kdo2-lipidA => dTDP + H+ + inner core oligosaccharide lipid A (E coli) in the cytosol. rhamnosyltransferase I (LPS core biosynthesis) (EC 2.4.1.-), no gene assigned.
- inner core oligosaccharide lipid A (E coli) + UDPglucose => glucosyl-inner core oligosaccharide lipid A + H+ + UDP in the cytosol. glucosyltransferase I (LPS core synthesis) (EC 2.4.1.-), encoded by BC24_RS03310.
- glucosyl-inner core oligosaccharide lipid A + UDPglucose => galactosyl-glucosyl-inner core oligosaccharide lipid A + H+ + UDP in the cytosol. galactosyltransferase I (LPS core synthesis) (EC 2.4.1.-), no gene assigned.
- galactosyl-glucosyl-inner core oligosaccharide lipid A + UDPglucose => glucosyl-galactosyl-glucosyl-inner core oligosaccharide lipid A + H+ + UDP in the cytosol. glucosyltransferase II (LPS core synthesis) (EC 2.4.1.-), encoded by BC24_RS03320.
- glucosyl-galactosyl-glucosyl-inner core oligosaccharide lipid A + UDPglucose => glucosyl-glucosyl-galactosyl-glucosyl-inner core oligosaccharide lipid A + H+ + UDP in the cytosol. glucosyltransferase III (LPS core synthesis) (EC 2.4.1.-), no gene assigned.
- ADP-L-glycero-D-manno-heptose + glucosyl-glucosyl-galactosyl-glucosyl-inner core oligosaccharide lipid A => ADP + core oligosaccharide lipid A + H+ in the cytosol. heptosyltransferase IV (LPS core synthesis) (EC 2.4.1.56), encoded by BC24_RS03335.
- CMP-3-deoxy-D-manno-octulosonate + 2,3,23-Tetrakis(beta-hydroxymyristoyl)-D-glucosaminyl-1,6-beta-D-glucosamine 1,4-bisphosphate => CMP + H+ + KDO-lipid IV(A) in the cytosol. 3-deoxy-D-manno-octulosonic acid transferase (EC 2.4.99.12), no gene assigned.
- Sedoheptulose 7-phosphate <=> D-Glycero-D-manno-heptose 7-phosphate in the cytosol. sedoheptulose 7-phosphate isomerase (reversible) (EC 5.3.1.-), no gene assigned.
- ATP + D-Glycero-D-manno-heptose 7-phosphate => ADP + D-Glycero-D-manno-heptose 1,7-bisphosphate + H+ in the cytosol. D-glycero-D-manno-heptose 7-phosphate kinase (EC 2.7.1.167, 2.7.7.70), no gene assigned.
- D-Glycero-D-manno-heptose 1,7-bisphosphate + H2O => D-Glycero-D-manno-heptose 1-phosphate + phosphate in the cytosol. D-glycero-D-manno-heptose 1,7-bisphosphate phosphatase (EC 3.1.3.82, 3.1.3.83), encoded by BC24_RS21585.
- ATP + D-Glycero-D-manno-heptose 1-phosphate + H+ => ADP-D-glycero-D-manno-heptose + Diphosphate in the cytosol. D-glycero-D-manno-hepose 1-phosphate adenyltransferase (EC 2.7.1.167, 2.7.7.70), no gene assigned.
- ADP-D-glycero-D-manno-heptose => ADP-L-glycero-D-manno-heptose in the cytosol. ADP-D-glycero-D-manno-heptose epimerase (EC 5.1.3.20), encoded by BC24_RS03355.
- dTDP-4-dehydro-6-deoxy-L-mannose(2-) + H+ + NADPH <=> dTDP-L-rhamnose + NADP+ in the cytosol. dTDP-4-dehydrorhamnose reductase, reversible (EC 1.1.1.133), no gene assigned.
- H2O + UDP-3-O-(3-hydroxytetradecanoyl)-N-acetylglucosamine => Acetate + UDP-3-O-(3-hydroxytetradecanoyl)-D-glucosamine in the cytosol. UDP-3-O-acetylglucosamine deacetylase (EC 3.5.1.108), encoded by BC24_RS22085.
- (R)-3-Hydroxytetradecanoyl-[acyl-carrier protein] + UDP-3-O-(3-hydroxytetradecanoyl)-D-glucosamine => acyl carrier protein + H+ + UDP-2,3-bis(3-hydroxytetradecanoyl)glucosamine in the cytosol. UDP-3-O-(3-hydroxymyristoyl)glucosamine acyltransferase (EC 2.3.1.191), encoded by BC24_RS21695.
- 2,3-Bis(3-hydroxytetradecanoyl)-beta-D-glucosaminyl 1-phosphate + UDP-2,3-bis(3-hydroxytetradecanoyl)glucosamine => H+ + Lipid A Disaccharide + UDP in the cytosol. Lipid A disaccaride synthase (EC 2.4.1.182), encoded by BC24_RS21680.
- ATP + Lipid A Disaccharide => ADP + H+ + 2,3,23-Tetrakis(beta-hydroxymyristoyl)-D-glucosaminyl-1,6-beta-D-glucosamine 1,4-bisphosphate in the cytosol. Tetraacyldisaccharide 4kinase (EC 2.7.1.130), encoded by BC24_RS17840.
- H2O + UDP-2,3-bis(3-hydroxytetradecanoyl)glucosamine => 2 H+ + 2,3-Bis(3-hydroxytetradecanoyl)-beta-D-glucosaminyl 1-phosphate + UMP in the cytosol. UDP-sugar hydrolase (EC 3.6.1.45), encoded by BC24_RS19800.